SRR9206169.asm1 (Gibbons-Lab/2021_microbiome_course_data): Pyrimidine metabolism
Organism: an organism or community that the file does not name
18 reactions and 5 genes.
The model file names no subsystems; reactions are grouped by the subsystem or pathway that their identifiers have in BiGG, VMH, KEGG or MetaCyc, so a group may be only a fragment of its pathway.

1. DATP:uridine 5'-phosphotransferase, EC 2.7.1.48
   DATP + Uridine => DADP + H+ + UMP  (cytosol)
   Genes: k141_76_343
   KEGG R01549; MetaNetX MNXR97177

2. DCMP deaminase, EC 3.5.4.12
   DCMP + H2O + H+ => DUMP + Ammonium  (cytosol)
   Genes: k141_25_58
   Rhea 22924, 22925; KEGG R01663; MetaNetX MNXR97185

3. DCTP:uridine 5'-phosphotransferase, EC 2.7.1.48
   DCTP + Uridine => DCDP + H+ + UMP  (cytosol)
   Genes: k141_76_343
   KEGG R02327; MetaNetX MNXR97206

4. DGTP:uridine 5'-phosphotransferase, EC 2.7.1.48
   DGTP + Uridine => DGDP + H+ + UMP  (cytosol)
   Genes: k141_76_343
   KEGG R01880; MetaNetX MNXR97351

5. Dihydropyrimidinase, EC 3.5.2.2
   5,6-dihydrouracil + H2O => N-Carbamoyl-beta-alanine + H+  (cytosol)
   Genes: k141_14_12
   Rhea 16121, 16122; KEGG R02269; MetaNetX MNXR97432

6. DTTP:uridine 5'-phosphotransferase, EC 2.7.1.48
   DTTP + Uridine => DTDP + H+ + UMP  (cytosol)
   Genes: k141_76_343
   KEGG R02097; MetaNetX MNXR97811

7. DUTP:uridine 5'-phosphotransferase, EC 2.7.1.48
   DUTP + Uridine => DUDP + H+ + UMP  (cytosol)
   Genes: k141_76_343
   KEGG R02332; MetaNetX MNXR97823

8. DUTP:cytidine 5'-phosphotransferase, EC 2.7.1.48
   Cytidine + DUTP <=> CMP + DUDP + H+  (cytosol)
   Genes: k141_76_343
   KEGG R02372; MetaNetX MNXR97821

9. Pyrimidine-nucleoside phosphorylase (cytosine), EC 2.4.2.2
   Cytosine + Alpha-D-Ribose 1-phosphate <=> Cytidine + Phosphate  (cytosol)
   KEGG R02296; MetaNetX MNXR103376

10. DATP:cytidine 5'-phosphotransferase, EC 2.7.1.48
   Cytidine + DATP => CMP + DADP + H+  (cytosol)
   Genes: k141_76_343
   KEGG R01548; MetaNetX MNXR97172

11. DCTP:cytidine 5'-phosphotransferase, EC 2.7.1.48
   Cytidine + DCTP => CMP + DCDP + H+  (cytosol)
   Genes: k141_76_343
   KEGG R02371; MetaNetX MNXR97200

12. DGTP:cytidine 5'-phosphotransferase, EC 2.7.1.48
   Cytidine + DGTP => CMP + DGDP + H+  (cytosol)
   Genes: k141_76_343
   KEGG R02091; MetaNetX MNXR97326

13. DTTP:cytidine 5'-phosphotransferase, EC 2.7.1.48
   Cytidine + DTTP => CMP + DTDP + H+  (cytosol)
   Genes: k141_76_343
   KEGG R02096; MetaNetX MNXR97808

14. ITP:cytidine 5'-phosphotransferase, EC 2.7.1.48
   Cytidine + ITP => CMP + H+ + IDP  (cytosol)
   Genes: k141_34_32 or k141_76_343
   KEGG R00962; MetaNetX MNXR100885

15. Pyruvate kinase(5), EC 2.7.1.40
   H+ + IDP + Phosphoenolpyruvate => ITP + Pyruvate  (cytosol)
   Genes: k141_5_57
   KEGG R00724; MetaNetX MNXR103374

16. Uridine kinase (ITP:Uridine), EC 2.7.1.48
   ITP + Uridine => H+ + IDP + UMP  (cytosol)
   Genes: k141_34_32 or k141_76_343
   KEGG R00970; MetaNetX MNXR105164

17. UTP:cytidine 5'-phosphotransferase, EC 2.7.1.48
   Cytidine + UTP => CMP + H+ + UDP  (cytosol)
   Genes: k141_76_343
   KEGG R00516; MetaNetX MNXR105173

18. UTP:uridine 5'-phosphotransferase, EC 2.7.1.48
   Uridine + UTP => H+ + UDP + UMP  (cytosol)
   Genes: k141_76_343
   KEGG R00967; MetaNetX MNXR105177

Genes: k141_76_343, k141_25_58, k141_14_12, k141_34_32, k141_5_57